387661.0 (lanl/friendlyNets): Vitamin B6 metabolism
Organism: Parabacteroides johnsonii
10 reactions and 7 genes.
The model file names no subsystems; reactions are grouped by the subsystem or pathway that their identifiers have in BiGG, VMH, KEGG or MetaCyc, so a group may be only a fragment of its pathway.

reaction | equation | compartment | EC | gene rule | PMID
rxn04070_c0: pyridoxine 5'-phosphate synthase | 1-deoxy-D-xylulose5-phosphate + 3-Amino-2-oxopropyl phosphate -> Pyridoxine phosphate + 2 H2O + Phosphate + H+ | cytosol | 2.6.99.2 | UEA91348.1 | -
rxn00209_c0: Pyridoxine 5-phosphate:oxygen oxidoreductase (deaminating) | O2 + Pyridoxine phosphate -> Pyridoxal phosphate + H2O2 | cytosol | 1.4.3.5 | UEA91228.1 | -
rxn03951_c0: NAD-dependent threonine 4-phosphate dehydrogenase | 4-(Phosphonooxy)-threonine + NAD <-> 2-Amino-3-oxo-4-phosphonooxybutyrate + NADH + H+ | cytosol | 1.1.1.262 | UEA91271.1 | -
rxn02939_c0: 4-phospho-D-erythronate:NAD+ 2-oxidoreductase | 4-Phosphoerythronate + NAD <-> 2-Oxo-3-hydroxy-4-phosphobutanoate + NADH + H+ | cytosol | 1.1.1.290 | UEA90282.1 | -
rxn03445_c0: O-Phospho-4-hydroxy-L-threonine:2-oxoglutarate aminotransferase | 2-Oxoglutarate + 4-(Phosphonooxy)-threonine <-> L-Glutamate + 2-Oxo-3-hydroxy-4-phosphobutanoate | cytosol | 2.6.1.52 | UEA89101.1 | -
rxn00124_c0: ATP:pyridoxal 5'-phosphotransferase | Pyridoxal + ATP -> ADP + Pyridoxal phosphate + H+ | cytosol | 2.7.1.35 | UEA92314.1 | -
rxn03446_c0: O-Phospho-4-hydroxy-L-threonine phospho-lyase (adding water) | H2O + 4-(Phosphonooxy)-threonine -> 4-Hydroxy-L-threonine + Phosphate | cytosol | 4.2.3.1 | UEA92364.1 | -
rxn01396_c0: ATP:pyridoxine 5'-phosphotransferase | Pyridoxol + ATP -> ADP + H+ + Pyridoxine phosphate | cytosol | 2.7.1.-, 2.7.1.35 | UEA92314.1 | -
rxn01807_c0: ATP:pyridoxal 5'-phosphotransferase | PM + ATP -> ADP + H+ + Pyridoxamine phosphate | cytosol | 2.7.1.35 | UEA92314.1 | -
rxn00208_c0: Pyridoxamine-5'-phosphate:oxygen oxidoreductase (deaminating) | Pyridoxamine phosphate + H2O + O2 -> Pyridoxal phosphate + NH3 + H2O2 | cytosol | 1.4.3.5 | UEA91228.1 | -

Genes: UEA91348.1, UEA91228.1, UEA91271.1, UEA90282.1, UEA92314.1, UEA92364.1, UEA89101.1